filtered-Reactions.tbl (DriesClose/Validation-PaRMMoSaHN): Reactions with no subsystem (part 2 of 3)
Organism: an organism or community that the file does not name
353 reactions and 106 genes.

105. glycerol-3-phosphate acyltransferase (C18:0) (rxn08551_c0), EC 2.3.1.15
   Glycerol-3-phosphate + Octadecanoyl-ACP -> ACP + 1-octadecanoyl-sn-glycerol 3-phosphate  (cytosol)

106. 1-octadecanoyl-sn-glycerol 3-phosphate O-acyltransferase (n-C18:0) (rxn08088_c0), EC 2.3.1.51
   H+ + Octadecanoyl-ACP + 1-octadecanoyl-sn-glycerol 3-phosphate -> ACP + 1,2-dioctadecanoyl-sn-glycerol 3-phosphate  (cytosol)

107. Phosphatidate phosphatase (n-C18:0) (rxn09067_c0), EC 3.1.3.4
   H2O + 1,2-dioctadecanoyl-sn-glycerol 3-phosphate -> Phosphate + H+ + 1,2-Diacyl-sn-glycerol dioctadecanoyl  (cytosol)

108. stearoyl-UDP-glucosyltransferase (monoglucosyl) (rxn10282_c0)
   UDP-glucose + 1,2-Diacyl-sn-glycerol dioctadecanoyl <-> UDP + Monoglucosyl-1,2 distearoylglycerol  (cytosol)

109. stearoyl-UDP-glucosyltransferase (diglucosyl) (rxn10273_c0)
   UDP-glucose + Monoglucosyl-1,2 distearoylglycerol <-> UDP + Diglucosyl-1,2 distearoylglycerol  (cytosol)

110. isoheptadecanoyl-glycerol-3-phosphate O-acyltransferase (rxn10205_c0), EC 2.3.1.15
   Glycerol-3-phosphate + fa11coa -> CoA + 1-isoheptadecanoyl-sn-glycerol 3-phosphate  (cytosol)

111. isoheptadecanoyl-1-acylglycerol-3-phosphate O-acyltransferase (rxn10214_c0), EC 2.3.1.51
   fa11coa + 1-isoheptadecanoyl-sn-glycerol 3-phosphate -> H+ + CoA + 1,2-diisoheptadecanoyl-sn-glycerol 3-phosphate  (cytosol)

112. isoheptadecanoyl-phosphatidic acid phosphatase (rxn10238_c0), EC 3.1.3.4
   H2O + 1,2-diisoheptadecanoyl-sn-glycerol 3-phosphate -> Phosphate + H+ + 1,2-Diisoheptadecanoyl-sn-glycerol  (cytosol)

113. isoheptadecanoyl-UDP-glucosyltransferase (monoglucosyl) (rxn10283_c0)
   UDP-glucose + 1,2-Diisoheptadecanoyl-sn-glycerol <-> UDP + Monoglucosyl-1,2 diisoheptadecanoylglycerol  (cytosol)

114. isoheptadecanoyl-UDP-glucosyltransferase (diglucosyl) (rxn10274_c0)
   UDP-glucose + Monoglucosyl-1,2 diisoheptadecanoylglycerol <-> UDP + Diglucosyl-1,2 diisoheptadecanoylglycerol  (cytosol)

115. anteisoheptadecanoyl-glycerol-3-phosphate O-acyltransferase (rxn10206_c0), EC 2.3.1.15
   Glycerol-3-phosphate + fa12coa -> CoA + 1-anteisoheptadecanoyl-sn-glycerol 3-phosphate  (cytosol)

116. anteisoheptadecanoyl-1-acylglycerol-3-phosphate O-acyltransferase (rxn10215_c0), EC 2.3.1.51
   fa12coa + 1-anteisoheptadecanoyl-sn-glycerol 3-phosphate -> H+ + CoA + 1,2-dianteisoheptadecanoyl-sn-glycerol 3-phosphate  (cytosol)

117. anteisoheptadecanoyl-phosphatidic acid phosphatase (rxn10239_c0), EC 3.1.3.4
   H2O + 1,2-dianteisoheptadecanoyl-sn-glycerol 3-phosphate -> Phosphate + H+ + 1,2-Dianteisoheptadecanoyl-sn-glycerol  (cytosol)

118. anteisoheptadecanoyl-UDP-glucosyltransferase (monoglucosyl) (rxn10284_c0)
   UDP-glucose + 1,2-Dianteisoheptadecanoyl-sn-glycerol <-> UDP + Monoglucosyl-1,2 dianteisoheptadecanoylglycerol  (cytosol)

119. anteisoheptadecanoyl-UDP-glucosyltransferase (diglucosyl) (rxn10275_c0)
   UDP-glucose + Monoglucosyl-1,2 dianteisoheptadecanoylglycerol <-> UDP + Diglucosyl-1,2 dianteisoheptadecanoylglycerol  (cytosol)

120. glycine transport in/out via proton symport (rxn05582_c0), EC 2.A.3.1.-
   Glycine [extracellular space] + H+ [extracellular space] <-> H+ [cytosol] + Glycine [cytosol]
   Genes: MAHDIM_02430 or MAHDIM_08180 or MAHDIM_12460
   MetaNetX MNXR100368

121. glycine transport in via sodium symport (periplasm) (rxn08661_c0)
   Glycine [extracellular space] + Na+ [extracellular space] <-> Glycine [cytosol] + Na+ [cytosol]
   Genes: MAHDIM_02430 or MAHDIM_08180 or MAHDIM_12460

122. Succinyl-CoA:glycine C-succinyl-transferase(decarboxylating) (rxn00599_c0), EC 2.3.1.37
   H+ + Glycine + Succinyl-CoA -> CO2 + CoA + 5-Aminolevulinate  (cytosol)
   KEGG R00830; MetaNetX MNXR95695

123. 5-aminolevulinate hydro-lyase (adding 5-aminolevulinate and cyclizing; porphobilinogen-forming) (rxn00029_c0), EC 4.2.1.24
   2 5-Aminolevulinate -> 2 H2O + H+ + Porphobilinogen  (cytosol)
   KEGG R00036; MetaNetX MNXR103095

124. porphobilinogen:(4-[2-carboxyethyl]-3-[carboxymethyl]pyrrol-2-yl)methyltransferase (hydrolysing) (rxn00060_c0), EC 2.5.1.61, 4.3.1.8
   H2O + 4 Porphobilinogen -> 4 NH3 + Hydroxymethylbilane  (cytosol)
   KEGG R00084; MetaNetX MNXR100658

125. Hydroxymethylbilane hydro-lyase(cyclizing) (rxn02264_c0), EC 4.2.1.75
   Hydroxymethylbilane <-> H2O + UroporphyrinogenIII  (cytosol)
   KEGG R03165; MetaNetX MNXR105139

126. S-Adenosyl-L-methionine:uroporphyrin-III C-methyltransferase (rxn02287_c0), EC 2.1.1.107
   2 S-Adenosyl-L-methionine + UroporphyrinogenIII <-> H+ + 2 S-Adenosyl-homocysteine + Precorrin 2  (cytosol)
   KEGG R03194; MetaNetX MNXR105137

127. S-Adenosyl-L-methionine:uroporphyrin-III C-methyltransferase (rxn02774_c0), EC 1.3.1.76
   NAD + Precorrin 2 -> 2 H+ + NADH + Sirohydrochlorin  (cytosol)
   KEGG R03947; MetaNetX MNXR104373

128. sirohydrochlorin ferrochelatase (rxn12221_c0)
   Fe2+ + Sirohydrochlorin <-> 2 H+ + Siroheme  (cytosol)

129. Uroporphyrinogen-III carboxy-lyase (rxn02288_c0), EC 4.1.1.37
   4 H+ + UroporphyrinogenIII -> 4 CO2 + CoproporphyrinogenIII  (cytosol)
   KEGG R03197; MetaNetX MNXR105140

130. coproporphyrinogen III oxidase (coproporphyrin-forming) (rxn47796_c0), EC 1.3.3.15
   3 O2 + CoproporphyrinogenIII -> 3 H2O2 + Coproporphyrin III  (cytosol)

131. Myo-inositol transporter 1 (rxn05593_c0)
   H+ [extracellular space] + L-Inositol [extracellular space] <-> H+ [cytosol] + L-Inositol [cytosol]
   Genes: MAHDIM_08170 or MAHDIM_08180

132. Na+/myo-inositol symporter (periplasm) (rxn08752_c0)
   Na+ [extracellular space] + L-Inositol [extracellular space] <-> L-Inositol [cytosol] + Na+ [cytosol]
   Genes: MAHDIM_08170 or MAHDIM_08180

133. potassium irreversible transport via proton symporter (rxn05595_c0), EC 2.A.37.-.-
   H+ [cytosol] + K+ [extracellular space] <-> H+ [extracellular space] + K+ [cytosol]
   Genes: MAHDIM_02545 or MAHDIM_03610 or MAHDIM_05725 or MAHDIM_09060 or MAHDIM_11155
   MetaNetX MNXR100951

134. D-mannose transport via PEP:Pyr PTS (rxn05610_c0)
   Phosphoenolpyruvate [cytosol] + D-Mannose [extracellular space] -> Pyruvate [cytosol] + D-mannose-6-phosphate [cytosol]
   Genes: MAHDIM_03945 or MAHDIM_09630

135. D-mannose transport in via proton symport (rxn05611_c0)
   H+ [extracellular space] + D-Mannose [extracellular space] <-> H+ [cytosol] + D-Mannose [cytosol]
   Genes: MAHDIM_08170 or MAHDIM_08180

136. mannitol transport via PEP:Pyr PTS (rxn05617_c0)
   Phosphoenolpyruvate [cytosol] + D-Mannitol [extracellular space] -> Pyruvate [cytosol] + D-mannitol-1-phosphate [cytosol]
   Genes: MAHDIM_00575 or MAHDIM_05890

137. manganese transport in via proton antiport (rxn05618_c0), EC 2.A.55.-.-
   2 H+ [cytosol] + Mn2+ [extracellular space] <-> Mn2+ [cytosol] + 2 H+ [extracellular space]
   Genes: MAHDIM_00180 or MAHDIM_02185 or MAHDIM_12460

138. Na(+)-transporting ATPase (rxn05622_c0), EC 3.6.3.7, 7.2.2.1, 7.2.2.3
   H2O [cytosol] + ATP [cytosol] + Na+ [cytosol] -> Phosphate [cytosol] + H+ [cytosol] + ADP [cytosol] + Na+ [extracellular space]
   Genes: MAHDIM_03765 or MAHDIM_07740 or MAHDIM_10025 or MAHDIM_10035 or MAHDIM_12725
   MetaNetX MNXR101802

139. propionate transp or t in via proton symp or t (rxn05634_c0), EC 2.A.20.-.-
   H+ [extracellular space] + Propionate [extracellular space] <-> H+ [cytosol] + Propionate [cytosol]
   Genes: MAHDIM_03140 or MAHDIM_12410

140. Na+/Propionate symporter (periplasm) (rxn09171_c0)
   Na+ [extracellular space] + Propionate [extracellular space] <-> Na+ [cytosol] + Propionate [cytosol]
   Genes: MAHDIM_03140 or MAHDIM_12410

141. riboflavin transport in via proton symport (rxn05645_c0)
   H+ [extracellular space] + Riboflavin [extracellular space] -> H+ [cytosol] + Riboflavin [cytosol]
   Genes: MAHDIM_02530 or MAHDIM_07265

142. L-rhamnose transport via proton symport (rxn05646_c0)
   H+ [extracellular space] + L-Rhamnose [extracellular space] <-> H+ [cytosol] + L-Rhamnose [cytosol]
   Genes: MAHDIM_02385
   MetaNetX MNXR104041

143. salicin transport via PEP:Pyr PTS (rxn05647_c0)
   Phosphoenolpyruvate [cytosol] + Salicin [extracellular space] -> Pyruvate [cytosol] + Salicin-6P [cytosol]
   Genes: MAHDIM_03340 or MAHDIM_07935

144. D-sorbitol transport in via proton symport (rxn05648_c0)
   H+ [extracellular space] + Sorbitol [extracellular space] <-> H+ [cytosol] + Sorbitol [cytosol]
   Genes: MAHDIM_08180

145. D-serine transport via proton symport (rxn05649_c0), EC 2.A.3.1.-
   H+ [extracellular space] + D-Serine [extracellular space] <-> H+ [cytosol] + D-Serine [cytosol]
   Genes: MAHDIM_02425 or MAHDIM_02430 or MAHDIM_12460
   MetaNetX MNXR97798

146. sulfate transport in via proton symport (rxn05651_c0), EC 2.A.53.-.-
   2 H+ [extracellular space] + Sulfate [extracellular space] <-> 2 H+ [cytosol] + Sulfate [cytosol]
   Genes: MAHDIM_05725 or MAHDIM_08065 or MAHDIM_09220

147. sulfate transport via sodium symport (rxn12811_c0)
   2 Na+ [extracellular space] + Sulfate [extracellular space] <-> Sulfate [cytosol] + 2 Na+ [cytosol]
   Genes: MAHDIM_05725 or MAHDIM_08065 or MAHDIM_09220

148. sucrose transport via PEP:Pyr PTS (rxn05655_c0)
   Phosphoenolpyruvate [cytosol] + Sucrose [extracellular space] -> Pyruvate [cytosol] + 6-Phosphosucrose [cytosol]
   Genes: MAHDIM_03945

149. L-tryptophan transport in via proton symport (rxn05663_c0), EC 2.A.3.1.-
   H+ [extracellular space] + L-Tryptophan [extracellular space] <-> H+ [cytosol] + L-Tryptophan [cytosol]
   Genes: MAHDIM_02430 or MAHDIM_10370 or MAHDIM_12460
   MetaNetX MNXR104950

150. D-galacturonate transport via proton symport, reversible (rxn05673_c0), EC 2.A.1.14.-
   H+ [extracellular space] + D-Galacturonate [extracellular space] <-> H+ [cytosol] + D-Galacturonate [cytosol]
   Genes: MAHDIM_08170

151. Xanthosine transport via proton symport (rxn05680_c0)
   H+ [extracellular space] + Xanthosine [extracellular space] <-> H+ [cytosol] + Xanthosine [cytosol]
   Genes: MAHDIM_07565
   MetaNetX MNXR105246

152. Butyrate transport via proton symport, reversible (rxn05683_c0)
   H+ [extracellular space] + Butyrate [extracellular space] <-> H+ [cytosol] + Butyrate [cytosol]
   Genes: MAHDIM_12410

153. Adonitol transport in via proton symport (rxn05685_c0)
   H+ [extracellular space] + Ribitol [extracellular space] <-> H+ [cytosol] + Ribitol [cytosol]
   Genes: MAHDIM_09640

154. L-fucose transport via proton symport (rxn05691_c0)
   H+ [extracellular space] + L-Fucose [extracellular space] <-> H+ [cytosol] + L-Fucose [cytosol]
   Genes: MAHDIM_02740

155. L-alanine transport via ABC system (periplasm) (rxn08097_c0), EC 3.6.3.22
   H2O [cytosol] + ATP [cytosol] + L-Alanine [extracellular space] -> Phosphate [cytosol] + H+ [cytosol] + ADP [cytosol] + L-Alanine [cytosol]
   Genes: MAHDIM_02385 or MAHDIM_07905 or MAHDIM_10000 or MAHDIM_10190 or MAHDIM_10460

156. Chloride/proton antiport (rxn08233_c0)
   H+ [cytosol] + 2 Cl- [extracellular space] <-> H+ [extracellular space] + 2 Cl- [cytosol]
   Genes: MAHDIM_00935 or MAHDIM_01820 or MAHDIM_02530 or MAHDIM_05725 or MAHDIM_06295 or MAHDIM_08065 or MAHDIM_09220
   MetaNetX MNXR96796

157. deoxyguanosine transport in via proton symport (periplasm) (rxn08323_c0)
   H+ [extracellular space] + Deoxyguanosine [extracellular space] <-> H+ [cytosol] + Deoxyguanosine [cytosol]
   Genes: MAHDIM_07565

158. D-lactate transport via proton symport (periplasm) (rxn08350_c0)
   H+ [extracellular space] + D-Lactate [extracellular space] <-> H+ [cytosol] + D-Lactate [cytosol]
   Genes: MAHDIM_05680 or MAHDIM_07110 or MAHDIM_11765
   MetaNetX MNXR97838

159. transport of d-lactate [extraorganism-cytosol](secondary symport) (rxn12366_c0)
   H+ [extracellular space] + D-Lactate [periplasm] <-> H+ [cytosol] + D-Lactate [cytosol]
   Genes: MAHDIM_05680 or MAHDIM_07110 or MAHDIM_11765

160. deoxyuridine transport in via proton symport (periplasm) (rxn08376_c0)
   H+ [extracellular space] + Deoxyuridine [extracellular space] <-> H+ [cytosol] + Deoxyuridine [cytosol]
   Genes: MAHDIM_09220
   MetaNetX MNXR97820

161. transport of deoxyuridine [extraorganism-cytosol](secondary symport) (rxn12418_c0)
   H+ [extracellular space] + Deoxyuridine [periplasm] <-> H+ [cytosol] + Deoxyuridine [cytosol]
   Genes: MAHDIM_09220

162. Fructose transport via PEP:Pyr PTS (f6p generating) (periplasm) (rxn08535_c0)
   Phosphoenolpyruvate [cytosol] + D-Fructose [extracellular space] -> Pyruvate [cytosol] + D-fructose-6-phosphate [cytosol]
   Genes: MAHDIM_00575 or MAHDIM_00905 or MAHDIM_03945 or MAHDIM_05890 or MAHDIM_09630 or MAHDIM_09640

163. hydrogen transport via diffusion (extracellular to periplasm) (rxn08691_c0)
   H2 [cytosol] <-> H2 [extracellular space]
   Genes: MAHDIM_02675

164. Mercury (Hg+2) ABC transporter (periplasm) (rxn08715_c0)
   H2O [cytosol] + ATP [cytosol] + Hg2+ [cytosol] -> Phosphate [cytosol] + H+ [cytosol] + ADP [cytosol] + Hg2+ [extracellular space]
   Genes: MAHDIM_00285

165. L-idonate transport via proton symport, reversible (periplasm) (rxn08742_c0), EC 3.6.3.-
   H+ [extracellular space] + L-Idonate [extracellular space] <-> H+ [cytosol] + L-Idonate [cytosol]
   Genes: MAHDIM_12410
   MetaNetX MNXR100803

166. K(+)-importing ATPase (rxn08762_c0), EC 3.6.3.10, 3.6.3.12, 7.2.2.d
   H2O [cytosol] + ATP [cytosol] + K+ [extracellular space] -> Phosphate [cytosol] + H+ [cytosol] + ADP [cytosol] + K+ [cytosol]
   Genes: MAHDIM_06775 or MAHDIM_07740 or MAHDIM_12725
   MetaNetX MNXR100657

167. maltotetraose transport via ABC system (periplasm) (rxn08877_c0), EC 3.6.3.18, 7.5.2.1
   H2O [cytosol] + ATP [cytosol] + Maltotetraose [extracellular space] -> Phosphate [cytosol] + H+ [cytosol] + ADP [cytosol] + Maltotetraose [cytosol]
   Genes: MAHDIM_02740
   MetaNetX MNXR101360

168. Mg2+-importing ATPase (rxn08924_c0), EC 3.6.3.2, 7.2.2.m
   H2O [cytosol] + ATP [cytosol] + Mg [extracellular space] -> Phosphate [cytosol] + H+ [cytosol] + ADP [cytosol] + Mg [cytosol]
   Genes: MAHDIM_07175 or MAHDIM_07740
   MetaNetX MNXR101505

169. trehalose transport in via proton symporter (rxn09655_c0)
   TRHL [extracellular space] + H+ [extracellular space] <-> H+ [cytosol] + TRHL [cytosol]
   Genes: MAHDIM_08170 or MAHDIM_08180

170. sucrose transport in via proton symport (rxn09658_c0)
   H+ [extracellular space] + Sucrose [extracellular space] <-> H+ [cytosol] + Sucrose [cytosol]
   Genes: MAHDIM_08180
   MetaNetX MNXR104640

171. maltose transport in via proton symport (rxn09673_c0)
   Maltose [extracellular space] + H+ [extracellular space] <-> H+ [cytosol] + Maltose [cytosol]
   Genes: MAHDIM_02740 or MAHDIM_08170 or MAHDIM_08180
   MetaNetX MNXR101365

172. D-fructose transport in via proton symport (rxn09681_c0)
   H+ [extracellular space] + D-Fructose [extracellular space] <-> H+ [cytosol] + D-Fructose [cytosol]
   Genes: MAHDIM_08170 or MAHDIM_08180

173. S-adenosylmethionine permease SAM3 (rxn09696_c0)
   H+ [extracellular space] + S-Adenosyl-L-methionine [extracellular space] <-> H+ [cytosol] + S-Adenosyl-L-methionine [cytosol]
   Genes: MAHDIM_12460

174. Spermidine synthase (rxn13085_c0)
   S-Adenosyl-L-methionine + Putrescine -> CO2 + 5-Methylthioadenosine + Spermidine  (cytosol)

175. spermidine transport in via proton antiport (rxn05652_c0)
   Spermidine [cytosol] + H+ [extracellular space] -> H+ [cytosol] + Spermidine [extracellular space]
   Genes: MAHDIM_00935
   MetaNetX MNXR104497

176. spermidine transport via ABC system (rxn05175_c0), EC 3.6.3.31
   H2O [cytosol] + ATP [cytosol] + Spermidine [extracellular space] -> Phosphate [cytosol] + H+ [cytosol] + ADP [cytosol] + Spermidine [cytosol]
   Genes: MAHDIM_06625
   MetaNetX MNXR104494

177. Transport of spermidine, extracellular (rxn09660_c0)
   Spermidine [extracellular space] + H+ [extracellular space] -> H+ [cytosol] + Spermidine [cytosol]
   Genes: MAHDIM_00935

178. Lead (Pb+2) ABC transporter (rxn10344_c0)
   H2O [cytosol] + ATP [cytosol] + Pb [cytosol] -> Phosphate [cytosol] + H+ [cytosol] + ADP [cytosol] + Pb [extracellular space]
   Genes: MAHDIM_00285 or MAHDIM_04885

179. H+/K+ gastric/non-gastric P-ATPase and ABC ATPase (rxn10558_c0)
   H2O [cytosol] + ATP [cytosol] + K+ [extracellular space] -> Phosphate [cytosol] + ADP [cytosol] + H+ [extracellular space] + K+ [cytosol]
   Genes: MAHDIM_06775 or MAHDIM_07740 or MAHDIM_12725
   MetaNetX MNXR100657

180. ydroxyphenylacetate transport in via proton symporter (rxn10559_c0)
   H+ [extracellular space] + 4-Hydroxyphenylacetate [extracellular space] <-> H+ [cytosol] + 4-Hydroxyphenylacetate [cytosol]
   Genes: MAHDIM_00935

181. Na+/K+-exchanging ATPase (rxn10578_c0)
   H2O [cytosol] + ATP [cytosol] + Na+ [cytosol] + K+ [extracellular space] -> Phosphate [cytosol] + H+ [cytosol] + ADP [cytosol] + Na+ [extracellular space] + K+ [cytosol]
   Genes: MAHDIM_06775 or MAHDIM_07740 or MAHDIM_12725

182. potassium sodium antiporter (rxn10820_c0)
   Na+ [extracellular space] + K+ [cytosol] <-> Na+ [cytosol] + K+ [extracellular space]
   Genes: MAHDIM_02545 or MAHDIM_03610 or MAHDIM_05725 or MAHDIM_09060 or MAHDIM_11155
   MetaNetX MNXR101907

183. L-arabinose transport via ABC system (rxn10822_c0)
   H2O [cytosol] + ATP [cytosol] + D-Arabinose [extracellular space] -> Phosphate [cytosol] + H+ [cytosol] + ADP [cytosol] + D-Arabinose [cytosol]
   Genes: MAHDIM_02740 or MAHDIM_07565 or MAHDIM_09235

184. D-Arabinose transport via proton symport (rxn12574_c0)
   H+ [extracellular space] + D-Arabinose [extracellular space] <-> H+ [cytosol] + D-Arabinose [cytosol]
   Genes: MAHDIM_03550 or MAHDIM_08170 or MAHDIM_08180

185. CoA transporter (rxn10832_c0)
   CoA [extracellular space] <-> CoA [cytosol]
   Genes: MAHDIM_08520

186. ATP phosphohydrolase (polar-amino-acid-importing) (rxn10862_c0), EC 3.6.3.21
   H2O [cytosol] + ATP [cytosol] + Glycine [extracellular space] -> Phosphate [cytosol] + H+ [cytosol] + ADP [cytosol] + Glycine [cytosol]
   Genes: MAHDIM_04960 or MAHDIM_04965 or MAHDIM_07900 or MAHDIM_07905

187. ATP phosphohydrolase (polar-amino-acid-importing) (rxn10883_c0), EC 3.6.3.21
   H2O [cytosol] + ATP [cytosol] + L-Serine [extracellular space] -> Phosphate [cytosol] + H+ [cytosol] + ADP [cytosol] + L-Serine [cytosol]
   Genes: MAHDIM_10000 or MAHDIM_10190

188. rxn11140 (rxn11140_c0)
   H2O [cytosol] + ATP [cytosol] + Maltodextrin [extracellular space] -> Phosphate [cytosol] + H+ [cytosol] + ADP [cytosol] + Maltodextrin [cytosol]
   Genes: MAHDIM_02740

189. ammonia transporter (rxn11158_c0)
   H+ [extracellular space] + NH3 [extracellular space] -> H+ [cytosol] + NH3 [cytosol]
   Genes: MAHDIM_08675

190. transport of lactate [extraorganism-cytosol](secondary symport) (rxn12365_c0)
   H+ [extracellular space] + L-Lactate [periplasm] <-> H+ [cytosol] + L-Lactate [cytosol]
   Genes: MAHDIM_05680 or MAHDIM_07110 or MAHDIM_11765

191. L-lactate reversible transport via proton symport (rxn05602_c0)
   H+ [extracellular space] + L-Lactate [extracellular space] <-> H+ [cytosol] + L-Lactate [cytosol]
   Genes: MAHDIM_05680 or MAHDIM_07110 or MAHDIM_11765
   MetaNetX MNXR101277

192. L-lactate transport out via proton antiport (rxn10818_c0)
   L-Lactate [cytosol] + H+ [extracellular space] -> H+ [cytosol] + L-Lactate [extracellular space]
   Genes: MAHDIM_05680 or MAHDIM_07110 or MAHDIM_11765

193. transport of fumarate [extraorganism-cytosol](secondary symport) (rxn12423_c0)
   H+ [extracellular space] + Fumarate [periplasm] <-> H+ [cytosol] + Fumarate [cytosol]
   Genes: MAHDIM_00610

194. Transport of dicarboxylates, extracellular (rxn05561_c0), EC 2.A.56.-.-
   2 H+ [extracellular space] + Fumarate [extracellular space] <-> 2 H+ [cytosol] + Fumarate [cytosol]
   Genes: MAHDIM_00610

195. FUMt3 (rxn10901_c0)
   Fumarate [cytosol] + H+ [extracellular space] -> H+ [cytosol] + Fumarate [extracellular space]
   Genes: MAHDIM_00610

196. transport of no3- [extraorganism-cytosol](secondary symport) (rxn12431_c0)
   H+ [extracellular space] + Nitrate [periplasm] <-> H+ [cytosol] + Nitrate [cytosol]
   Genes: MAHDIM_09380

197. nitrate transport in via proton symport (rxn05627_c0)
   Nitrate [extracellular space] + H+ [extracellular space] <-> H+ [cytosol] + Nitrate [cytosol]
   Genes: MAHDIM_09380

198. NO3t3 (rxn10977_c0)
   Nitrate [cytosol] + H+ [extracellular space] -> H+ [cytosol] + Nitrate [extracellular space]
   Genes: MAHDIM_09380

199. nitrate-transporting ATPase (rxn05171_c0), EC 3.6.3.26, 7.3.2.e
   H2O [cytosol] + ATP [cytosol] + Nitrate [extracellular space] -> Phosphate [cytosol] + H+ [cytosol] + ADP [cytosol] + Nitrate [cytosol]
   Genes: MAHDIM_09580
   MetaNetX MNXR101991

200. transport of l-tyrosine [extraorganism-cytosol](secondary symport) (rxn12459_c0)
   H+ [extracellular space] + L-Tyrosine [periplasm] <-> H+ [cytosol] + L-Tyrosine [cytosol]
   Genes: MAHDIM_02430 or MAHDIM_10370 or MAHDIM_12460

201. TYRt6 (rxn05301_c0), EC 2.A.3.1.-
   H+ [extracellular space] + L-Tyrosine [extracellular space] <-> H+ [cytosol] + L-Tyrosine [cytosol]
   Genes: MAHDIM_02430 or MAHDIM_10370 or MAHDIM_12460
   MetaNetX MNXR105003

202. L-tyrosine transport in via proton antiport (vacuolar) (rxn13411_c0)
   L-Tyrosine [cytosol] + H+ [extracellular space] -> H+ [cytosol] + L-Tyrosine [extracellular space]
   Genes: MAHDIM_02430 or MAHDIM_10370 or MAHDIM_12460

203. transport of fe+2 [extraorganism-cytosol](secondary symport) (rxn12504_c0)
   H+ [extracellular space] + Fe2+ [periplasm] -> H+ [cytosol] + Fe2+ [cytosol]
   Genes: MAHDIM_00180

204. Transport of Fe2+ (rxn08473_c0)
   H+ [extracellular space] + Fe2+ [extracellular space] <-> H+ [cytosol] + Fe2+ [cytosol]
   Genes: MAHDIM_00180
   MetaNetX MNXR99501

205. iron (Fe+2) transport out via proton antiport (periplasm) (rxn08474_c0)
   H+ [extracellular space] + Fe2+ [cytosol] -> H+ [cytosol] + Fe2+ [extracellular space]
   Genes: MAHDIM_00180
   MetaNetX MNXR99506

206. iron (II) transport via ABC system (rxn05555_c0)
   H2O [cytosol] + ATP [cytosol] + Fe2+ [extracellular space] -> Phosphate [cytosol] + H+ [cytosol] + ADP [cytosol] + Fe2+ [cytosol]
   Genes: MAHDIM_00035 or MAHDIM_01935 or MAHDIM_02140 or MAHDIM_02285 or MAHDIM_02295 or MAHDIM_02740 or MAHDIM_04320 or MAHDIM_04885 or MAHDIM_06625 or MAHDIM_07500 or MAHDIM_07505 or MAHDIM_07510

207. D-Glucosamine transport via proton antiport (rxn12526_c0)
   H+ [extracellular space] + GLUM [cytosol] -> H+ [cytosol] + GLUM [extracellular space]
   Genes: MAHDIM_08180

208. D-glucosamine transport via PEP:Pyr PTS (rxn05569_c0)
   Phosphoenolpyruvate [cytosol] + GLUM [extracellular space] -> Pyruvate [cytosol] + D-Glucosamine phosphate [cytosol]
   Genes: MAHDIM_01475 or MAHDIM_02710 or MAHDIM_03820 or MAHDIM_03945 or MAHDIM_09630 or MAHDIM_09640

209. Xylitol transport via proton symport (rxn12532_c0)
   H+ [extracellular space] + Xylitol [extracellular space] <-> H+ [cytosol] + Xylitol [cytosol]
   Genes: MAHDIM_08180

210. Mannitol transport via proton symport (rxn12587_c0)
   H+ [extracellular space] + D-Mannitol [extracellular space] <-> H+ [cytosol] + D-Mannitol [cytosol]
   Genes: MAHDIM_08180

211. Cellobiose transport via proton symport (rxn12598_c0)
   H+ [extracellular space] + CELB [extracellular space] <-> H+ [cytosol] + CELB [cytosol]
   Genes: MAHDIM_08180 or MAHDIM_08195

212. Oxalate transport via proton symport (rxn12615_c0)
   2 H+ [extracellular space] + Oxalate [extracellular space] <-> 2 H+ [cytosol] + Oxalate [cytosol]
   Genes: MAHDIM_00250

213. oxalate formate antiporter (rxn27362_c0)
   Formate [cytosol] + H+ [extracellular space] + Oxalate [extracellular space] <-> H+ [cytosol] + Oxalate [cytosol] + Formate [extracellular space]
   Genes: MAHDIM_00250

214. formate transport in via proton symport (rxn05559_c0)
   H+ [extracellular space] + Formate [extracellular space] <-> H+ [cytosol] + Formate [cytosol]
   Genes: MAHDIM_00250

215. formate transport out via proton antiport (rxn10860_c0)
   Formate [cytosol] + H+ [extracellular space] -> H+ [cytosol] + Formate [extracellular space]
   Genes: MAHDIM_00250

216. NAD transport, nuclear through pores (rxn13361_c0)
   NAD [extracellular space] <-> NAD [cytosol]
   Genes: MAHDIM_08310
   MetaNetX MNXR101900

217. NADH-Ubiquinone Oxidoreductase (Na+ translocating) (rxn13753_c0)
   H+ [cytosol] + NADH [cytosol] + 2 Na+ [cytosol] + Ubiquinone-8 [cytosol] -> NAD [cytosol] + 2 Na+ [extracellular space] + Ubiquinol-8 [cytosol]
   Genes: MAHDIM_00610 or MAHDIM_02545 or MAHDIM_03840 or MAHDIM_05680 or MAHDIM_05725 or MAHDIM_08065 or MAHDIM_09220 or MAHDIM_11155

218. 4-Aminobutyrate transport via ABC system (rxn13794_c0)
   H2O [cytosol] + ATP [cytosol] + GABA [extracellular space] -> Phosphate [cytosol] + H+ [cytosol] + ADP [cytosol] + GABA [cytosol]
   Genes: MAHDIM_06625

219. D-mannose transport via ABC system (rxn13849_c0)
   H2O [cytosol] + ATP [cytosol] + D-Mannose [extracellular space] -> Phosphate [cytosol] + H+ [cytosol] + ADP [cytosol] + D-Mannose [cytosol]
   Genes: MAHDIM_02385 or MAHDIM_02740 or MAHDIM_09230

220. D-mannitol transport via ABC system (rxn13853_c0)
   H2O [cytosol] + ATP [cytosol] + D-Mannitol [extracellular space] -> Phosphate [cytosol] + H+ [cytosol] + ADP [cytosol] + D-Mannitol [cytosol]
   Genes: MAHDIM_02740

221. Deoxycholate transporter (rxn43262_c0)
   H+ [cytosol] + Deoxycholate [cytosol] <-> H+ [extracellular space] + Deoxycholate [extracellular space]
   Genes: MAHDIM_03550

222. Cholate transporter (rxn47305_c0)
   H+ [cytosol] + Cholate [cytosol] <-> Cholate [extracellular space] + H+ [extracellular space]
   Genes: MAHDIM_05725

223. folate ABC transporter (rxn90019_c0)
   H2O [cytosol] + ATP [cytosol] + Folate [extracellular space] -> Phosphate [cytosol] + H+ [cytosol] + ADP [cytosol] + Folate [cytosol]
   Genes: MAHDIM_02020

224. N acetylgalactosamine via PTS (rxn90046_c0)
   H+ [cytosol] + Phosphoenolpyruvate [cytosol] + N-Acetyl-D-chondrosamine [extracellular space] -> Pyruvate [cytosol] + N-Acetyl-D-galactosamine 6-phosphate [cytosol]
   Genes: MAHDIM_09630

225. H2Ot5 (rxn05319_c0)
   H2O [extracellular space] <-> H2O [cytosol]
   MetaNetX MNXR98641

226. CO2 transporter via diffusion (rxn05467_c0)
   CO2 [extracellular space] <-> CO2 [cytosol]
   MetaNetX MNXR96810

227. O2 transport via diffusion (rxn05468_c0)
   O2 [extracellular space] <-> O2 [cytosol]
   MetaNetX MNXR102090

228. 5-Methylthio-D-ribose transport in/out via proton symport (rxn05481_c0)
   H+ [extracellular space] + 5-Methylthio-D-ribose [extracellular space] <-> H+ [cytosol] + 5-Methylthio-D-ribose [cytosol]